Glyoxylate and dicarboxylate metabolism in Dinoroseobacter shibae (strain DFL 12)
Subsystem of Path2Models BMID000000140832, a genome-scale metabolic model of Dinoroseobacter shibae (strain DFL 12). It holds 39 reactions and 58 genes.
The model assigns no subsystems; reactions are grouped by the KEGG pathway of their KEGG reaction, so a group may be only a fragment of its pathway. Arrows are two-way because the pipeline did not curate directions.

1. isocitrate hydro-lyase (cis-aconitate-forming), EC 4.2.1.3
   H2O + cis-aconitate(3-) <=> isocitrate(3-)  (intracellular)
   Genes: Dshi_1851 or Dshi_2060

2. citrate hydro-lyase (cis-aconitate-forming), EC 4.2.1.3, 4.2.1.4
   H2O + cis-aconitate(3-) <=> citrate  (intracellular)
   Genes: Dshi_1851 or Dshi_2060

3. acetyl-CoA:oxaloacetate C-acetyltransferase (thioester-hydrolysing), EC 2.3.3.1, 2.3.3.3, 4.1.3.7
   H2O + acetyl-CoA(4-) + oxaloacetate <=> H(+) + CoA + citrate  (intracellular)
   Genes: Dshi_1806 or Dshi_3119 or Dshi_1045 or Dshi_1427 or Dshi_2490

4. Acetyl-CoA:acetyl-CoA C-acetyltransferase, EC 2.3.1.16, 2.3.1.9
   CoA + acetoacetyl-CoA(4-) <=> 2 acetyl-CoA(4-)  (intracellular)
   Genes: Dshi_0074 or Dshi_0836 or Dshi_3066 or Dshi_3331

5. acetyl-CoA:glyoxylate C-acetyltransferase (thioester-hydrolysing, carboxymethyl-forming), EC 2.3.3.9, 4.1.3.2
   H2O + acetyl-CoA(4-) + glyoxylate <=> H(+) + CoA + (S)-malate  (intracellular)
   Genes: Dshi_1227

6. (S)-malate:NAD+ oxidoreductase, EC 1.1.1.299, 1.1.1.37, 1.1.1.38
   H(+) + NADH(2-) + oxaloacetate <=> NAD(+) + (S)-malate  (intracellular)
   Genes: Dshi_2876

7. (S)-Malate:CoA ligase (ADP-forming), EC 6.2.1.9
   CoA + ATP + (S)-malate <=> (S)-malyl-CoA + ADP + phosphate  (intracellular)
   Genes: Dshi_2491 or Dshi_2492 or Dshi_2874

8. (3S)-3-carboxy-3-hydroxypropanoyl-CoA glyoxylate-lyase (acetyl-CoA-forming), EC 4.1.3.24
   acetyl-CoA(4-) + glyoxylate <=> (S)-malyl-CoA  (intracellular)
   Genes: Dshi_3050

9. D-Glycerate:NAD+ 2-oxidoreductase, EC 1.1.1.26, 1.1.1.29, 1.1.1.79, 1.1.1.81
   H(+) + NADH(2-) + 3-hydroxypyruvate <=> D-glycerate + NAD(+)  (intracellular)
   Genes: Dshi_0590 or Dshi_3046 or Dshi_2970

10. D-Glycerate:NADP+ 2-oxidoreductase, EC 1.1.1.79, 1.1.1.81, 1.1.1.92
   H(+) + 3-hydroxypyruvate + NADPH <=> D-glycerate + NADP(+)  (intracellular)
   Genes: Dshi_0590 or Dshi_3046 or Dshi_2970

11. (R)-Glycerate:NAD+ oxidoreductase, EC 1.1.1.-, 1.1.1.60
   H(+) + NADH(2-) + 2-hydroxy-3-oxopropanoate <=> D-glycerate + NAD(+)  (intracellular)
   Genes: Dshi_4221

12. (R)-Glycerate:NADP+ oxidoreductase, EC 1.1.1.60
   H(+) + 2-hydroxy-3-oxopropanoate + NADPH <=> D-glycerate + NADP(+)  (intracellular)
   Genes: Dshi_4221

13. glycolate:NADP+ oxidoreductase, EC 1.1.1.26, 1.1.1.79
   H(+) + NADPH + glyoxylate <=> glycolate + NADP(+)  (intracellular)
   Genes: Dshi_0590 or Dshi_2894 or Dshi_2895 or Dshi_2896 or Dshi_2970

14. Glycolate:oxygen 2-oxidoreductase, EC 1.1.3.-, 1.1.3.15
   hydrogen peroxide + glyoxylate <=> glycolate + dioxygen  (intracellular)
   Genes: Dshi_2894 or Dshi_2895 or Dshi_2896 or Dshi_0590 or Dshi_2970

15. Glycolate:NAD+ oxidoreductase, EC 1.1.1.26, 1.1.1.29, 1.1.1.79
   H(+) + NADH(2-) + glyoxylate <=> glycolate + NAD(+)  (intracellular)
   Genes: Dshi_2970 or Dshi_0590 or Dshi_2894 or Dshi_2895 or Dshi_2896

16. 2-Phosphoglycolate phosphohydrolase, EC 3.1.3.18
   H2O + 2-phosphonatoglycolate(3-) <=> glycolate + phosphate  (intracellular)
   Genes: Dshi_0316 or Dshi_1295 or Dshi_2760 or Dshi_2818

17. glycolate:acceptor 2-oxidoreductase, EC 1.1.99.14
   AH2 + glyoxylate <=> glycolate + an oxidized electron acceptor  (intracellular)
   Genes: Dshi_0590 or Dshi_2894 or Dshi_2895 or Dshi_2896 or Dshi_2970

18. methylsuccinyl-CoA:acceptor 2,3-oxidoreductase
   AH2 + mesaconyl-C1-CoA <=> methylsuccinyl-CoA + an oxidized electron acceptor  (intracellular)
   Genes: Dshi_0204

19. (2R)-ethylmalonyl-CoA CoA-carbonylmutase
   (S)-ethylmalonyl-CoA <=> methylsuccinyl-CoA  (intracellular)
   Genes: Dshi_2855

20. Formate:NAD+ oxidoreductase, EC 1.2.1.2
   formate + NAD(+) <=> NADH(2-) + CO(2)  (intracellular)
   Genes: Dshi_0504 or Dshi_0505 or Dshi_0506 or Dshi_1282

21. ethylmalonyl-CoA:NADP+ oxidoreductase (decarboxylating), EC 1.3.1.85
   CO(2) + crotonoyl-CoA(4-) + NADPH <=> (2S)-ethylmalonyl-CoA + NADP(+)  (intracellular)
   Genes: Dshi_2853

22. (2S)-ethylmalonyl-CoA epimerase, EC 5.1.99.1
   (2S)-ethylmalonyl-CoA <=> (S)-ethylmalonyl-CoA  (intracellular)
   Genes: Dshi_2630

23. (R)-3-Hydroxybutanoyl-CoA:NADP+ oxidoreductase, EC 1.1.1.36
   H(+) + acetoacetyl-CoA(4-) + NADPH <=> (R)-3-hydroxybutanoyl-CoA(4-) + NADP(+)  (intracellular)
   Genes: Dshi_3067

24. (3R)-3-Hydroxybutanoyl-CoA hydro-lyase, EC 1.1.1.36, 4.2.1.55
   H2O + crotonoyl-CoA(4-) <=> (R)-3-hydroxybutanoyl-CoA(4-)  (intracellular)
   Genes: Dshi_3370

25. glycine synthase, EC 1.4.4.2, 1.8.1.4, 2.1.2.10
   glycine + (6S)-5,6,7,8-tetrahydrofolate + NAD(+) <=> NADH(2-) + CO(2) + NH4(+) + (6R)-5,10-methylenetetrahydrofolate  (intracellular)
   Genes: Dshi_2681 or Dshi_2320 or Dshi_2682

26. 5,10-Methylenetetrahydrofolate:glycine hydroxymethyltransferase, EC 2.1.2.1
   (6R)-5,10-methylenetetrahydrofolate + H2O + glycine <=> L-serine + (6S)-5,6,7,8-tetrahydrofolate  (intracellular)
   Genes: Dshi_0821 or Dshi_2113 or Dshi_2320 or Dshi_2682

27. L-Serine:glyoxylate aminotransferase, EC 2.6.1.45
   L-serine + glyoxylate <=> glycine + 3-hydroxypyruvate  (intracellular)
   Genes: Dshi_0887 or Dshi_2090 or Dshi_2489 or Dshi_3325 or Dshi_0821 or Dshi_2113

28. Glycine:2-oxoglutarate aminotransferase, EC 2.6.1.4, 2.6.1.44
   2-oxoglutarate + glycine <=> glyoxylate + L-glutamate  (intracellular)
   Genes: Dshi_0887 or Dshi_2090 or Dshi_2489 or Dshi_3325

29. L-Glutamate:ammonia ligase (ADP-forming), EC 6.3.1.2
   H(+) + L-glutamine zwitterion + ADP + phosphate <=> NH4(+) + ATP + L-glutamate  (intracellular)
   Genes: Dshi_1839 or Dshi_1867 or Dshi_2226

30. 4-hydroxy-2-oxoglutarate glyoxylate-lyase (pyruvate-forming), EC 4.1.1.3, 4.1.2.14, 4.1.3.16
   pyruvate + glyoxylate <=> 4-hydroxy-2-oxoglutarate(2-)  (intracellular)
   Genes: Dshi_1768

31. L-erythro-3-Methylmalyl-CoA glyoxylate-lyase (propanoyl-CoA-forming), EC 4.1.3.24
   glyoxylate + propionyl-CoA(4-) <=> (2R,3S)-β-methylmalyl-CoA  (intracellular)
   Genes: Dshi_3050

32. R05076
   H2O + mesaconyl-C1-CoA <=> (2R,3S)-β-methylmalyl-CoA  (intracellular)
   Genes: Dshi_2871

33. hydroxypyruvate aldose-ketose-isomerase, EC 5.3.1.22
   3-hydroxypyruvate <=> 2-hydroxy-3-oxopropanoate  (intracellular)
   Genes: Dshi_1554

34. 10-Formyltetrahydrofolate amidohydrolase, EC 3.5.1.10
   H2O + 10-formyltetrahydrofolate(2-) <=> H(+) + formate + (6S)-5,6,7,8-tetrahydrofolate  (intracellular)
   Genes: Dshi_2111

35. meso-tartrate:NAD+ oxidoreductase, EC 1.1.1.93, 1.3.1.7
   H(+) + NADH(2-) + 2-hydroxy-3-oxosuccinate(2-) <=> (2R,3S)-tartrate + NAD(+)  (intracellular)
   Genes: Dshi_0775

36. R06180, EC 1.1.1.93
   H(+) + NADH(2-) + 2-hydroxy-3-oxosuccinate(2-) <=> NAD(+) + L-tartrate  (intracellular)
   Genes: Dshi_0775

37. (R)-Methylmalonyl-CoA CoA-carbonylmutase, EC 5.4.99.2
   succinyl-CoA(5-) <=> (R)-methylmalonyl-CoA(5-)  (intracellular)
   Genes: Dshi_0726

38. Methylmalonyl-CoA epimerase, EC 5.1.99.1
   (R)-methylmalonyl-CoA(5-) <=> (S)-methylmalonyl-CoA(5-)  (intracellular)
   Genes: Dshi_2630

39. Propanoyl-CoA:carbon-dioxide ligase (ADP-forming), EC 6.4.1.3
   H(+) + (S)-methylmalonyl-CoA(5-) + ADP + phosphate <=> ATP + bicarbonate + propionyl-CoA(4-)  (intracellular)
   Genes: Dshi_0718 or Dshi_0723